Glycerophospholipid metabolism in Streptococcus pneumoniae 8190 05
Subsystem of AGORA2 Streptococcus pneumoniae 8190 05, a genome-scale metabolic model of Streptococcus pneumoniae 8190 05, version 2.01. It holds 123 reactions and 16 genes.

- 14-methyl-hexa-decanoyl-ACP + CoA <-> acyl carrier protein + fa12coa,Anteiso-C17:0 CoA Anteisoheptadecanoyl-CoA in the cytosol. 14-methyl-hexa-decanoyl-ACP[acyl-carrier-protein] transferase (EC 2.3.1.180), encoded by CN32_RS05270.
- 2-methylbutanoyl-CoA(4-) + acyl carrier protein <-> 2-methylbutanoyl-ACP,2-methylbutyryl-ACP + CoA in the cytosol. 2-methylbutanoyl-CoA[acyl-carrier-protein] transferase (EC 2.3.1.180), encoded by CN32_RS05270.
- 12-methyl-tetra-decanoyl-ACP + CoA <-> acyl carrier protein + fa4coa,Anteiso-C15:0 CoA Anteisopentadecanoyl-CoA in the cytosol. 12-methyl-tetra-decanoyl-ACP[acyl-carrier-protein] transferase (EC 2.3.1.180), encoded by CN32_RS05270.
- acyl carrier protein + isobutyryl-CoA(4-) <-> 2-methylpropionyl-ACP,isobutyryl-ACP + CoA in the cytosol. 2-methylpropionyl-CoA[acyl-carrier-protein] transferase (EC 2.3.1.180), encoded by CN32_RS05270.
- 14-methyl-pentadecanoyl-ACP + CoA <-> acyl carrier protein + fa6coa,Iso-C16:0 CoA Isohexadecanoyl-CoA in the cytosol. 14-methyl-pentadecanoyl-ACP[acyl-carrier-protein] transferase (EC 2.3.1.180), encoded by CN32_RS05270.
- 15-methyl-hexa-decanoyl-ACP + CoA <-> acyl carrier protein + fa11coa, Iso-C17:0 CoA Isoheptadecanoyl-CoA in the cytosol. 15-methyl-hexa-decanoyl-ACP[acyl-carrier-protein] transferase (EC 2.3.1.180), encoded by CN32_RS05270.
- 13-methyl-tetra-decanoyl-ACP + CoA <-> acyl carrier protein + fa3coa,Iso-C15:0 CoA Isopentadecanoyl-CoA in the cytosol. 13-methyl-tetra-decanoyl-ACP[acyl-carrier-protein] transferase (EC 2.3.1.180), encoded by CN32_RS05270.
- 12-methyl-tridecanoyl-ACP + CoA <-> acyl carrier protein + fa1coa,Iso-C14:0 CoA Isotetradecanoyl-CoA in the cytosol. 12-methyl-tridecanoyl-ACP[acyl-carrier-protein] transferase (EC 2.3.1.180), encoded by CN32_RS05270.
- acyl carrier protein + Isovaleryl-CoA <-> 3-methylbutanoyl-ACP,isovaleryl-ACP + CoA in the cytosol. 3-methylbutanoyl-CoA[acyl-carrier-protein] transferase (EC 2.3.1.180), encoded by CN32_RS05270.
- CoA + Palmitoyl-ACP (n-C16:0ACP) <-> acyl carrier protein + Palmitoyl-CoA (n-C16:0CoA) in the cytosol. hexadecanoyl-ACP[acyl-carrier-protein] transferase (EC 2.3.1.180), encoded by CN32_RS05270.
- CoA + Octadecanoyl-ACP (n-C18:0ACP) <-> acyl carrier protein + Stearoyl-CoA (n-C18:0CoA) in the cytosol. stearyl-ACP[acyl-carrier-protein] transferase (EC 2.3.1.180), encoded by CN32_RS05270.
- CoA + Myristoyl-ACP (n-C14:0ACP) <-> acyl carrier protein + Tetradecanoyl-CoA (n-C14:0CoA) in the cytosol. tetradecanoyl-ACP[acyl-carrier-protein] transferase (EC 2.3.1.180), encoded by CN32_RS05270.
- 1-tetradecanoyl-sn-glycerol 3-phosphate + Tetradecanoyl-CoA (n-C14:0CoA) -> CoA + 1,2-ditetradecanoyl-sn-glycerol 3-phosphate in the cytosol. myristoyl-1-acylglycerol-3-phosphate O-acyltransferase (EC 2.3.1.51), encoded by CN32_RS10540.
- CTP + H+ + 1,2-ditetradecanoyl-sn-glycerol 3-phosphate -> CDP-1,2-ditetradecanoylglycerol + Diphosphate in the cytosol. CDP-diacylglycerol synthetase (n-C14:0) (EC 2.7.7.41), encoded by CN32_RS04675.
- CDP-1,2-ditetradecanoylglycerol + Glycerol 3-phosphate -> CMP + H+ + Phosphatidylglycerophosphate (ditetradecanoyl, n-C14:0) in the cytosol. Phosphatidylglycerol synthase (n-C14:0) (EC 2.7.8.5), encoded by CN32_RS13730.
- H2O + Phosphatidylglycerophosphate (ditetradecanoyl, n-C14:0) -> Phosphatidylglycerol (ditetradecanoyl, n-C14:0) + phosphate in the cytosol. phosphatidylglycerol phosphate phosphatase (n-C14:0) (EC 3.1.3.27), encoded by CN32_RS12000.
- 2 Phosphatidylglycerol (ditetradecanoyl, n-C14:0) <-> cardiolipin (tetratetradecanoyl, n-C14:0) + Glycerol in the cytosol. myristoyl-cardiolipin synthase (EC 2.7.8.-), encoded by CN32_RS04365.
- 2 Phosphatidylglycerol (dihexadecanoyl, n-C16:0) <-> cardiolipin (tetrahexadecanoyl, n-C16:0) + Glycerol in the cytosol. palmitoyl-cardiolipin synthase (EC 2.7.8.-), encoded by CN32_RS04365.
- 2 Phosphatidylglycerol (dioctadecanoyl, n-C18:0) <-> cardiolipin (tetraoctadecanoyl, n-C18:0) + Glycerol in the cytosol. stearoyl-cardiolipin synthase (EC 2.7.8.-), encoded by CN32_RS04365.
- 2 Phosphatidylglycerol (12-methyl-tetradecanoyl, anteiso-C15) <-> cardiolipin (12-methyl-tetradecanoyl, anteiso-C15) + Glycerol in the cytosol. anteisopentadecanoyl-cardiolipin synthase (EC 2.7.8.-), encoded by CN32_RS04365.
- 2 Phosphatidylglycerol (14-methyl-hexadecanoyl, anteiso-C17) <-> cardiolipin (14-methyl-hexadecanoyl, anteiso-C17) + Glycerol in the cytosol. anteisoheptadecanoyl-cardiolipin synthase (EC 2.7.8.-), encoded by CN32_RS04365.
- 2 Phosphatidylglycerol (12-methyltridecanoyl, iso-C14) <-> cardiolipin (12-methyl-tridecanoyl, iso-C14) + Glycerol in the cytosol. isotetradecanoyl-cardiolipin synthase (EC 2.7.8.-), encoded by CN32_RS04365.
- 2 Phosphatidylglycerol (13-methyltetradecanoyl, iso-C15) <-> cardiolipin (13-methyl-tetradecanoyl, iso-C15) + Glycerol in the cytosol. isopentadecanoyl-cardiolipin synthase (EC 2.7.8.-), encoded by CN32_RS04365.
- 2 Phosphatidylglycerol (14-methylpentadecanoyl, iso-C16) <-> cardiolipin (14-methyl-pentadecanoyl, iso-C16) + Glycerol in the cytosol. isohexadecanoyl-cardiolipin synthase (EC 2.7.8.-), encoded by CN32_RS04365.
- 2 Phosphatidylglycerol (15-methyl-hexadecanoyl, iso-C17) <-> cardiolipin (15-methyl-hexadecanoyl, iso-C17) + Glycerol in the cytosol. isoheptadecanoyl-cardiolipin synthase (EC 2.7.8.-), encoded by CN32_RS04365.
- Glycerol + NAD+ -> glycerone + H+ + NADH in the cytosol. Glycerol dehydrogenase (EC 1.1.1.6), encoded by CN32_RS04635.
- ATP + Glycerol -> ADP + Glycerol 3-phosphate + H+ in the cytosol. Glycerol Kinase (EC 2.7.1.30), encoded by CN32_RS13535.
- Dodecanoyl-ACP (n-C12:0ACP) + Glycerol 3-phosphate -> 1-acyl-sn-glycerol 3-phosphate(2-) + acyl carrier protein in the cytosol. glycerol-3-phosphate acyltransferase (C12:0) (EC 2.3.1.15), encoded by CN32_RS03580 and CN32_RS07210.
- 1-acyl-sn-glycerol 3-phosphate(2-) + Dodecanoyl-ACP (n-C12:0ACP) -> acyl carrier protein + 1,2-didodecanoyl-sn-glycerol 3-phosphate in the cytosol. 1-tetradecanoyl-sn-glycerol 3-phosphate O-acyltransferase (n-C12:0) (EC 2.3.1.51), encoded by CN32_RS10540.
- CTP + H+ + 1,2-didodecanoyl-sn-glycerol 3-phosphate -> CDP-1,2-didodecanoylglycerol + Diphosphate in the cytosol. CDP-diacylglycerol synthetase (n-C12:0) (EC 2.7.7.41), encoded by CN32_RS04675.
- CDP-1,2-didodecanoylglycerol + Glycerol 3-phosphate -> CMP + H+ + Phosphatidylglycerophosphate (didodecanoyl, n-C12:0) in the cytosol. Phosphatidylglycerol synthase (n-C12:0) (EC 2.7.8.5), encoded by CN32_RS13730.
- H2O + Phosphatidylglycerophosphate (didodecanoyl, n-C12:0) -> Phosphatidylglycerol (didodecanoyl, n-C12:0) + phosphate in the cytosol. phosphatidylglycerol phosphate phosphatase (n-C14:0) (EC 3.1.3.27), encoded by CN32_RS12000.
- Glycerol 3-phosphate + Myristoyl-ACP (n-C14:0ACP) -> 1-tetradecanoyl-sn-glycerol 3-phosphate + acyl carrier protein in the cytosol. glycerol-3-phosphate acyltransferase (C14:0) (EC 2.3.1.15), encoded by CN32_RS07210 and CN32_RS03580.
- 1-tetradecanoyl-sn-glycerol 3-phosphate + Myristoyl-ACP (n-C14:0ACP) -> acyl carrier protein + 1,2-ditetradecanoyl-sn-glycerol 3-phosphate in the cytosol. 1-tetradecanoyl-sn-glycerol 3-phosphate O-acyltransferase (n-C14:0) (EC 2.3.1.51), encoded by CN32_RS10540.
- Glycerol 3-phosphate + cis-tetradec-7-enoyl-[acyl-carrier protein] (n-C14:1) -> 1-tetradec-7-enoyl-sn-glycerol 3-phosphate + acyl carrier protein in the cytosol. glycerol-3-phosphate acyltransferase (C14:1) (EC 2.3.1.15), encoded by CN32_RS07210 and CN32_RS03580.
- 1-tetradec-7-enoyl-sn-glycerol 3-phosphate + cis-tetradec-7-enoyl-[acyl-carrier protein] (n-C14:1) -> acyl carrier protein + 1,2-ditetradec-7-enoyl-sn-glycerol 3-phosphate in the cytosol. 1-tetradec-7-enoyl-sn-glycerol 3-phosphate O-acyltransferase (n-C14:1) (EC 2.3.1.51), encoded by CN32_RS10540.
- CTP + H+ + 1,2-ditetradec-7-enoyl-sn-glycerol 3-phosphate -> CDP-1,2-ditetradec-7-enoylglycerol + Diphosphate in the cytosol. CDP-diacylglycerol synthetase (n-C14:1) (EC 2.7.7.41), encoded by CN32_RS04675.
- CDP-1,2-ditetradec-7-enoylglycerol + Glycerol 3-phosphate -> CMP + H+ + Phosphatidylglycerophosphate (ditetradec-7-enoyl, n-C14:1) in the cytosol. Phosphatidylglycerol synthase (n-C14:1) (EC 2.7.8.5), encoded by CN32_RS13730.
- H2O + Phosphatidylglycerophosphate (ditetradec-7-enoyl, n-C14:1) -> Phosphatidylglycerol (ditetradec-7-enoyl, n-C14:1) + phosphate in the cytosol. phosphatidylglycerol phosphate phosphatase (n-C14:1) (EC 3.1.3.27), encoded by CN32_RS12000.
- Glycerol 3-phosphate + Palmitoyl-ACP (n-C16:0ACP) -> 1-hexadecanoyl-sn-glycerol 3-phosphate + acyl carrier protein in the cytosol. glycerol-3-phosphate acyltransferase (C16:0) (EC 2.3.1.15), encoded by CN32_RS03580 and CN32_RS07210.
- 1-hexadecanoyl-sn-glycerol 3-phosphate + Palmitoyl-CoA (n-C16:0CoA) -> CoA + 1,2-dihexadecanoyl-sn-glycerol 3-phosphate in the cytosol. palmitoyl-1-acylglycerol-3-phosphate O-acyltransferase (EC 2.3.1.51), encoded by CN32_RS10540.
- CTP + H+ + 1,2-dihexadecanoyl-sn-glycerol 3-phosphate -> CDP-1,2-dihexadecanoylglycerol + Diphosphate in the cytosol. CDP-diacylglycerol synthetase (n-C16:0) (EC 2.7.7.41), encoded by CN32_RS04675.
- CDP-1,2-dihexadecanoylglycerol + Glycerol 3-phosphate -> CMP + H+ + Phosphatidylglycerophosphate (dihexadecanoyl, n-C16:0) in the cytosol. Phosphatidylglycerol synthase (n-C16:0) (EC 2.7.8.5), encoded by CN32_RS13730.
- H2O + Phosphatidylglycerophosphate (dihexadecanoyl, n-C16:0) -> Phosphatidylglycerol (dihexadecanoyl, n-C16:0) + phosphate in the cytosol. phosphatidylglycerol phosphate phosphatase (n-C16:0) (EC 3.1.3.27), encoded by CN32_RS12000.
- 1-hexadecanoyl-sn-glycerol 3-phosphate + Palmitoyl-ACP (n-C16:0ACP) -> acyl carrier protein + 1,2-dihexadecanoyl-sn-glycerol 3-phosphate in the cytosol. 1-hexadecanoyl-sn-glycerol 3-phosphate O-acyltransferase (n-C16:0) (EC 2.3.1.51), encoded by CN32_RS10540.
- Glycerol 3-phosphate + cis-hexadec-9-enoyl-[acyl-carrier protein] (n-C16:1) -> 1-hexadec-9-enoyl-sn-glycerol 3-phosphate + acyl carrier protein in the cytosol. glycerol-3-phosphate acyltransferase (C16:1) (EC 2.3.1.15), encoded by CN32_RS07210 and CN32_RS03580.
- 1-hexadec-9-enoyl-sn-glycerol 3-phosphate + cis-hexadec-9-enoyl-[acyl-carrier protein] (n-C16:1) -> acyl carrier protein + 1,2-dihexadec-9-enoyl-sn-glycerol 3-phosphate in the cytosol. 1-hexadec-7-enoyl-sn-glycerol 3-phosphate O-acyltransferase (n-C16:1) (EC 2.3.1.51), encoded by CN32_RS10540.
- CTP + H+ + 1,2-dihexadec-9-enoyl-sn-glycerol 3-phosphate -> CDP-1,2-dihexadec-9-enoylglycerol + Diphosphate in the cytosol. CDP-diacylglycerol synthetase (n-C16:1) (EC 2.7.7.41), encoded by CN32_RS04675.
- CDP-1,2-dihexadec-9-enoylglycerol + Glycerol 3-phosphate -> CMP + H+ + Phosphatidylglycerophosphate (dihexadec-9-enoyl, n-C16:1) in the cytosol. Phosphatidylglycerol synthase (n-C16:1) (EC 2.7.8.5), encoded by CN32_RS13730.
- H2O + Phosphatidylglycerophosphate (dihexadec-9-enoyl, n-C16:1) -> Phosphatidylglycerol (dihexadec-9-enoyl, n-C16:1) + phosphate in the cytosol. phosphatidylglycerol phosphate phosphatase (n-C16:1) (EC 3.1.3.27), encoded by CN32_RS12000.
- Glycerol 3-phosphate + Octadecanoyl-ACP (n-C18:0ACP) -> 1-octadecanoyl-sn-glycerol 3-phosphate + acyl carrier protein in the cytosol. glycerol-3-phosphate acyltransferase (C18:0) (EC 2.3.1.15), encoded by CN32_RS07210 and CN32_RS03580.
- 1-octadecanoyl-sn-glycerol 3-phosphate + Stearoyl-CoA (n-C18:0CoA) -> CoA + 1,2-dioctadecanoyl-sn-glycerol 3-phosphate in the cytosol. stearoyl-1-acylglycerol-3-phosphate O-acyltransferase (EC 2.3.1.51), encoded by CN32_RS10540.
- CTP + H+ + 1,2-dioctadecanoyl-sn-glycerol 3-phosphate -> CDP-1,2-dioctadecanoylglycerol + Diphosphate in the cytosol. CDP-diacylglycerol synthetase (n-C18:0) (EC 2.7.7.41), encoded by CN32_RS04675.
- CDP-1,2-dioctadecanoylglycerol + Glycerol 3-phosphate -> CMP + H+ + Phosphatidylglycerophosphate (dioctadecanoyl, n-C18:0) in the cytosol. Phosphatidylglycerol synthase (n-C18:0) (EC 2.7.8.5), encoded by CN32_RS13730.
- H2O + Phosphatidylglycerophosphate (dioctadecanoyl, n-C18:0) -> Phosphatidylglycerol (dioctadecanoyl, n-C18:0) + phosphate in the cytosol. phosphatidylglycerol phosphate phosphatase (n-C18:0) (EC 3.1.3.27), encoded by CN32_RS12000.
- CDP-1,2-dioctadecanoylglycerol + L-serine -> CMP + H+ + phosphatidylserine (dioctadecanoyl, n-C18:0) in the cytosol. Phosphatidylserine syntase (n-C18:0) (EC 2.7.8.8), no gene assigned.
- H+ + phosphatidylserine (dioctadecanoyl, n-C18:0) -> CO2 + phosphatidylethanolamine (dioctadecanoyl, n-C18:0) in the cytosol. Phosphatidylserine decarboxylase (n-C18:0) (EC 4.1.1.65), no gene assigned.
- H2O + 1,2-dioctadecanoyl-sn-glycerol 3-phosphate -> 1,2-Diacyl-sn-glycerol (dioctadecanoyl, n-C18:0) + phosphate in the cytosol. Phosphatidate phosphatase (n-C18:0) (EC 3.1.3.4), no gene assigned.
- 1,2-Diacyl-sn-glycerol (dioctadecanoyl, n-C18:0) + ATP -> ADP + H+ + 1,2-dioctadecanoyl-sn-glycerol 3-phosphate in the cytosol. diacylglycerol kinase (n-C18:0) (EC 2.7.1.107), encoded by CN32_RS07760.
- 1-octadecanoyl-sn-glycerol 3-phosphate + Octadecanoyl-ACP (n-C18:0ACP) -> acyl carrier protein + 1,2-dioctadecanoyl-sn-glycerol 3-phosphate in the cytosol. 1-octadecanoyl-sn-glycerol 3-phosphate O-acyltransferase (n-C18:0) (EC 2.3.1.51), encoded by CN32_RS10540.
- Glycerol 3-phosphate + cis-octadec-11-enoyl-[acyl-carrier protein] (n-C18:1) -> 1-octadec-11-enoyl-sn-glycerol 3-phosphate + acyl carrier protein in the cytosol. glycerol-3-phosphate acyltransferase (C18:1) (EC 2.3.1.15), encoded by CN32_RS07210 and CN32_RS03580.
- 1-octadec-11-enoyl-sn-glycerol 3-phosphate + cis-octadec-11-enoyl-[acyl-carrier protein] (n-C18:1) -> acyl carrier protein + 1,2-dioctadec-11-enoyl-sn-glycerol 3-phosphate in the cytosol. 1-octadec-7-enoyl-sn-glycerol 3-phosphate O-acyltransferase (n-C18:1) (EC 2.3.1.51), encoded by CN32_RS10540.
- CTP + H+ + 1,2-dioctadec-11-enoyl-sn-glycerol 3-phosphate -> CDP-1,2-dioctadec-11-enoylglycerol + Diphosphate in the cytosol. CDP-diacylglycerol synthetase (n-C18:1) (EC 2.7.7.41), encoded by CN32_RS04675.
- CDP-1,2-dioctadec-11-enoylglycerol + Glycerol 3-phosphate -> CMP + H+ + Phosphatidylglycerophosphate (dioctadec-11-enoyl, n-C18:1) in the cytosol. Phosphatidylglycerol synthase (n-C18:1) (EC 2.7.8.5), encoded by CN32_RS13730.
- H2O + Phosphatidylglycerophosphate (dioctadec-11-enoyl, n-C18:1) -> Phosphatidylglycerol (dioctadec-11-enoyl, n-C18:1) + phosphate in the cytosol. phosphatidylglycerol phosphate phosphatase (n-C18:1) (EC 3.1.3.27), encoded by CN32_RS12000.
- fa4coa,Anteiso-C15:0 CoA Anteisopentadecanoyl-CoA + Glycerol 3-phosphate + H+ -> 1-anteisopentadecanoyl-sn-glycerol 3-phosphate (12-methyl-tetradecanoyl, anteiso-C15) + CoA in the cytosol. anteisopentadecanoyl-glycerol-3-phosphate O-acyltransferase (EC 2.3.1.15), encoded by CN32_RS03580 and CN32_RS07210.
- 1-anteisopentadecanoyl-sn-glycerol 3-phosphate (12-methyl-tetradecanoyl, anteiso-C15) + fa4coa,Anteiso-C15:0 CoA Anteisopentadecanoyl-CoA -> CoA + H+ + 1,2-dianteisopentadecanoyl-sn-glycerol 3-phosphate (12-methyl-tetradecanoyl, anteiso-C15) in the cytosol. anteisopentadecanoyl-1-acylglycerol-3-phosphate O-acyltransferase (EC 2.3.1.51), encoded by CN32_RS10540.
- CTP + H+ + 1,2-dianteisopentadecanoyl-sn-glycerol 3-phosphate (12-methyl-tetradecanoyl, anteiso-C15) -> CDP-1,2-dianteisopentadecanoylglycerol (12-methyl-tetradecanoyl, anteiso-C15) + Diphosphate in the cytosol. anteisopentadecanoyl-phosphatidate cytidylyltransferase (EC 2.7.7.41), encoded by CN32_RS04675.
- CDP-1,2-dianteisopentadecanoylglycerol (12-methyl-tetradecanoyl, anteiso-C15) + Glycerol 3-phosphate -> CMP + H+ + Phosphatidylglycerophosphate (12-methyl-tetradecanoyl, anteiso-C15) in the cytosol. anteisopentadecanoyl-CDPdiacylglycerolsn-glycerol-3-phosphate 3-phosphatidyltransferase (EC 2.7.8.5), encoded by CN32_RS13730.
- H2O + Phosphatidylglycerophosphate (12-methyl-tetradecanoyl, anteiso-C15) -> Phosphatidylglycerol (12-methyl-tetradecanoyl, anteiso-C15) + phosphate in the cytosol. anteisopentadecanoyl-Phosphatidylglycerophosphate phosphohydrolase (EC 3.1.3.27), encoded by CN32_RS12000.
- fa12coa,Anteiso-C17:0 CoA Anteisoheptadecanoyl-CoA + Glycerol 3-phosphate -> 1-anteisoheptadecanoyl-sn-glycerol 3-phosphate (14-methyl-hexadecanoyl, anteiso-C17) + CoA in the cytosol. anteisoheptadecanoyl-glycerol-3-phosphate O-acyltransferase (EC 2.3.1.15), encoded by CN32_RS03580 and CN32_RS07210.
- 1-anteisoheptadecanoyl-sn-glycerol 3-phosphate (14-methyl-hexadecanoyl, anteiso-C17) + fa12coa,Anteiso-C17:0 CoA Anteisoheptadecanoyl-CoA -> CoA + 1,2-dianteisoheptadecanoyl-sn-glycerol 3-phosphate (14-methyl-hexadecanoyl, anteiso-C17) in the cytosol. anteisoheptadecanoyl-1-acylglycerol-3-phosphate O-acyltransferase (EC 2.3.1.51), encoded by CN32_RS10540.
- CTP + H+ + 1,2-dianteisoheptadecanoyl-sn-glycerol 3-phosphate (14-methyl-hexadecanoyl, anteiso-C17) -> CDP-1,2-dianteisoheptadecanoylglycerol (14-methyl-hexadecanoyl, anteiso-C17) + Diphosphate in the cytosol. anteisoheptadecanoyl-phosphatidate cytidylyltransferase (EC 2.7.7.41), encoded by CN32_RS04675.
- CDP-1,2-dianteisoheptadecanoylglycerol (14-methyl-hexadecanoyl, anteiso-C17) + Glycerol 3-phosphate -> CMP + H+ + Phosphatidylglycerophosphate (14-methyl-hexadecanoyl, anteiso-C17) in the cytosol. anteisoheptadecanoyl-CDPdiacylglycerolsn-glycerol-3-phosphate 3-phosphatidyltransferase (EC 2.7.8.5), encoded by CN32_RS13730.
- H2O + Phosphatidylglycerophosphate (14-methyl-hexadecanoyl, anteiso-C17) -> Phosphatidylglycerol (14-methyl-hexadecanoyl, anteiso-C17) + phosphate in the cytosol. anteisoheptadecanoyl-Phosphatidylglycerophosphate phosphohydrolase (EC 3.1.3.27), encoded by CN32_RS12000.
- CDP-1,2-dianteisoheptadecanoylglycerol (14-methyl-hexadecanoyl, anteiso-C17) + L-serine -> CMP + H+ + Phosphatidylserine (14-methyl-hexadecanoyl, anteiso-C17) in the cytosol. anteisoheptadecanoyl-CDPdiacylglycerol-serine O-phosphatidyltransferase (EC 2.7.8.8), no gene assigned.
- H+ + Phosphatidylserine (14-methyl-hexadecanoyl, anteiso-C17) -> CO2 + Phosphatidylethanolamine (14-methyl-hexadecanoyl, anteiso-C17) in the cytosol. anteisoheptadecanoyl-phosphatidylserine decarboxylase (EC 4.1.1.65), no gene assigned.
- H2O + 1,2-dianteisoheptadecanoyl-sn-glycerol 3-phosphate (14-methyl-hexadecanoyl, anteiso-C17) -> 1,2-Dianteisoheptadecanoyl-sn-glycerol + phosphate in the cytosol. anteisoheptadecanoyl-phosphatidic acid phosphatase (EC 3.1.3.4), no gene assigned.
- 1,2-Dianteisoheptadecanoyl-sn-glycerol + UDPglucose <-> H+ + Monoglucosyl-1,2 dianteisoheptadecanoylglycerol + UDP in the cytosol. anteisoheptadecanoyl-UDP-glucosyltransferase (monoglucosyl), no gene assigned.
- Monoglucosyl-1,2 dianteisoheptadecanoylglycerol + UDPglucose <-> Diglucosyl-1,2 dianteisoheptadecanoylglycerol + H+ + UDP in the cytosol. anteisoheptadecanoyl-UDP-glucosyltransferase (diglucosyl), no gene assigned.
- 1,2-Dianteisoheptadecanoyl-sn-glycerol + ATP -> ADP + H+ + 1,2-dianteisoheptadecanoyl-sn-glycerol 3-phosphate (14-methyl-hexadecanoyl, anteiso-C17) in the cytosol. anteisoheptadecanoyl-Diacylglycerol kinase (EC 2.7.1.107), encoded by CN32_RS07760.
- Glycerol 3-phosphate + H+ + fa1coa,Iso-C14:0 CoA Isotetradecanoyl-CoA -> 1-isotetradecanoyl-sn-glycerol 3-phosphate (12-methyl-tridecanoyl, iso-C14) + CoA in the cytosol. isotetradecanoyl-glycerol-3-phosphate O-acyltransferase (EC 2.3.1.15), encoded by CN32_RS07210 and CN32_RS03580.
- 1-isotetradecanoyl-sn-glycerol 3-phosphate (12-methyl-tridecanoyl, iso-C14) + fa1coa,Iso-C14:0 CoA Isotetradecanoyl-CoA -> CoA + H+ + 1,2-diisotetradecanoyl-sn-glycerol 3-phosphate (12-methyl-tridecanoyl, iso-C14) in the cytosol. isotetradecanoyl-1-acylglycerol-3-phosphate O-acyltransferase (EC 2.3.1.51), encoded by CN32_RS10540.
- CTP + H+ + 1,2-diisotetradecanoyl-sn-glycerol 3-phosphate (12-methyl-tridecanoyl, iso-C14) -> CDP-1,2-diisotetradecanoylglycerol (12-methyl-tridecanoyl, iso-C14) + Diphosphate in the cytosol. isotetradecanoyl-phosphatidate cytidylyltransferase (EC 2.7.7.41), encoded by CN32_RS04675.
- CDP-1,2-diisotetradecanoylglycerol (12-methyl-tridecanoyl, iso-C14) + Glycerol 3-phosphate -> CMP + H+ + Phosphatidylglycerophosphate (12-methyltridecanoyl, iso-C14) in the cytosol. isotetradecanoyl-CDPdiacylglycerolsn-glycerol-3-phosphate 3-phosphatidyltransferase (EC 2.7.8.5), encoded by CN32_RS13730.
- H2O + Phosphatidylglycerophosphate (12-methyltridecanoyl, iso-C14) -> Phosphatidylglycerol (12-methyltridecanoyl, iso-C14) + phosphate in the cytosol. isotetradecanoyl-Phosphatidylglycerophosphate phosphohydrolase (EC 3.1.3.27), encoded by CN32_RS12000.
- Glycerol 3-phosphate + H+ + fa3coa,Iso-C15:0 CoA Isopentadecanoyl-CoA -> 1-isopentadecanoyl-sn-glycerol 3-phosphate (13-methyl-tetradecanoyl, iso-C15) + CoA in the cytosol. isopentadecanoyl-glycerol-3-phosphate O-acyltransferase (EC 2.3.1.15), encoded by CN32_RS03580 and CN32_RS07210.
- 1-isopentadecanoyl-sn-glycerol 3-phosphate (13-methyl-tetradecanoyl, iso-C15) + fa3coa,Iso-C15:0 CoA Isopentadecanoyl-CoA -> CoA + H+ + 1,2-diisopentadecanoyl-sn-glycerol 3-phosphate (13-methyl-tetradecanoyl, iso-C15) in the cytosol. isopentadecanoyl-1-acylglycerol-3-phosphate O-acyltransferase (EC 2.3.1.51), encoded by CN32_RS10540.
- CTP + H+ + 1,2-diisopentadecanoyl-sn-glycerol 3-phosphate (13-methyl-tetradecanoyl, iso-C15) -> CDP-1,2-diisopentadecanoylglycerol (13-methyl-tetradecanoyl, iso-C15) + Diphosphate in the cytosol. isopentadecanoyl-phosphatidate cytidylyltransferase (EC 2.7.7.41), encoded by CN32_RS04675.
- CDP-1,2-diisopentadecanoylglycerol (13-methyl-tetradecanoyl, iso-C15) + Glycerol 3-phosphate -> CMP + H+ + Phosphatidylglycerophosphate (13-methyltetradecanoyl, iso-C15) in the cytosol. isopentadecanoyl-CDPdiacylglycerolsn-glycerol-3-phosphate 3-phosphatidyltransferase (EC 2.7.8.5), encoded by CN32_RS13730.
- H2O + Phosphatidylglycerophosphate (13-methyltetradecanoyl, iso-C15) -> Phosphatidylglycerol (13-methyltetradecanoyl, iso-C15) + phosphate in the cytosol. isopentadecanoyl-Phosphatidylglycerophosphate phosphohydrolase (EC 3.1.3.27), encoded by CN32_RS12000.
- Glycerol 3-phosphate + H+ + fa6coa,Iso-C16:0 CoA Isohexadecanoyl-CoA -> 1-isohexadecanoyl-sn-glycerol 3-phosphate (14-methyl-pentadecanoyl, iso-C16) + CoA in the cytosol. isohexadecanoyl-glycerol-3-phosphate O-acyltransferase (EC 2.3.1.15), encoded by CN32_RS07210 and CN32_RS03580.
- 1-isohexadecanoyl-sn-glycerol 3-phosphate (14-methyl-pentadecanoyl, iso-C16) + fa6coa,Iso-C16:0 CoA Isohexadecanoyl-CoA -> CoA + H+ + 1,2-diisohexadecanoyl-sn-glycerol 3-phosphate (14-methyl-pentadecanoyl, iso-C16) in the cytosol. isohexadecanoyl-1-acylglycerol-3-phosphate O-acyltransferase (EC 2.3.1.51), encoded by CN32_RS10540.
- CTP + H+ + 1,2-diisohexadecanoyl-sn-glycerol 3-phosphate (14-methyl-pentadecanoyl, iso-C16) -> CDP-1,2-diisohexadecanoylglycerol (14-methyl-pentadecanoyl, iso-C16) + Diphosphate in the cytosol. isohexadecanoyl-phosphatidate cytidylyltransferase (EC 2.7.7.41), encoded by CN32_RS04675.
- CDP-1,2-diisohexadecanoylglycerol (14-methyl-pentadecanoyl, iso-C16) + Glycerol 3-phosphate -> CMP + H+ + Phosphatidylglycerophosphate (14-methylpentadecanoyl, iso-C16) in the cytosol. isohexadecanoyl-CDPdiacylglycerolsn-glycerol-3-phosphate 3-phosphatidyltransferase (EC 2.7.8.5), encoded by CN32_RS13730.
- H2O + Phosphatidylglycerophosphate (14-methylpentadecanoyl, iso-C16) -> Phosphatidylglycerol (14-methylpentadecanoyl, iso-C16) + phosphate in the cytosol. isohexadecanoyl-Phosphatidylglycerophosphate phosphohydrolase (EC 3.1.3.27), encoded by CN32_RS12000.
- Glycerol 3-phosphate + fa11coa, Iso-C17:0 CoA Isoheptadecanoyl-CoA -> 1-isoheptadecanoyl-sn-glycerol 3-phosphate (15-methyl-hexadecanoyl, iso-C17) + CoA in the cytosol. isoheptadecanoyl-glycerol-3-phosphate O-acyltransferase (EC 2.3.1.15), encoded by CN32_RS07210 and CN32_RS03580.
- 1-isoheptadecanoyl-sn-glycerol 3-phosphate (15-methyl-hexadecanoyl, iso-C17) + fa11coa, Iso-C17:0 CoA Isoheptadecanoyl-CoA -> CoA + 1,2-diisoheptadecanoyl-sn-glycerol 3-phosphate (15-methyl-hexadecanoyl, iso-C17) in the cytosol. isoheptadecanoyl-1-acylglycerol-3-phosphate O-acyltransferase (EC 2.3.1.51), encoded by CN32_RS10540.
- CTP + H+ + 1,2-diisoheptadecanoyl-sn-glycerol 3-phosphate (15-methyl-hexadecanoyl, iso-C17) -> CDP-1,2-diisoheptadecanoylglycerol (15-methyl-hexadecanoyl, iso-C17) + Diphosphate in the cytosol. isoheptadecanoyl-phosphatidate cytidylyltransferase (EC 2.7.7.41), encoded by CN32_RS04675.
- CDP-1,2-diisoheptadecanoylglycerol (15-methyl-hexadecanoyl, iso-C17) + Glycerol 3-phosphate -> CMP + H+ + Phosphatidylglycerophosphate (15-methyl-hexadecanoyl, iso-C17) in the cytosol. isoheptadecanoyl-CDPdiacylglycerolsn-glycerol-3-phosphate 3-phosphatidyltransferase (EC 2.7.8.5), encoded by CN32_RS13730.
- H2O + Phosphatidylglycerophosphate (15-methyl-hexadecanoyl, iso-C17) -> Phosphatidylglycerol (15-methyl-hexadecanoyl, iso-C17) + phosphate in the cytosol. isoheptadecanoyl-Phosphatidylglycerophosphate phosphohydrolase (EC 3.1.3.27), encoded by CN32_RS12000.
- CDP-1,2-diisoheptadecanoylglycerol (15-methyl-hexadecanoyl, iso-C17) + L-serine -> CMP + H+ + Phosphatidylserine (15-methyl-hexadecanoyl, iso-C17) in the cytosol. isoheptadecanoyl-CDPdiacylglycerol-serine O-phosphatidyltransferase (EC 2.7.8.8), no gene assigned.
- H+ + Phosphatidylserine (15-methyl-hexadecanoyl, iso-C17) -> CO2 + Phosphatidylethanolamine (15-methyl-hexadecanoyl, iso-C17) in the cytosol. isoheptadecanoyl-phosphatidylserine decarboxylase (EC 4.1.1.65), no gene assigned.
- H2O + 1,2-diisoheptadecanoyl-sn-glycerol 3-phosphate (15-methyl-hexadecanoyl, iso-C17) -> 1,2-Diisoheptadecanoyl-sn-glycerol + phosphate in the cytosol. isoheptadecanoyl-phosphatidic acid phosphatase (EC 3.1.3.4), no gene assigned.
- 1,2-Diisoheptadecanoyl-sn-glycerol + ATP -> ADP + H+ + 1,2-diisoheptadecanoyl-sn-glycerol 3-phosphate (15-methyl-hexadecanoyl, iso-C17) in the cytosol. isoheptadecanoyl-Diacylglycerol kinase (EC 2.7.1.107), encoded by CN32_RS07760.
- CTP + Glycerol 3-phosphate + H+ -> CDPglycerol + Diphosphate in the cytosol. glycerol-3-phosphate cytidylyltransferase (EC 2.7.7.39), no gene assigned.
- Glycerol 3-phosphate + NAD+ <-> Dihydroxyacetone phosphate + H+ + NADH in the cytosol. Glycerol-3-Phosphate Dehydrogenase (NAD) (EC 1.1.1.94), encoded by CN32_RS13065.
- Glycerol 3-phosphate + NADP+ -> Dihydroxyacetone phosphate + H+ + NADPH in the cytosol. glycerol-3-phosphate dehydrogenase (NADP) (EC 1.1.1.94), encoded by CN32_RS13065.
- Glycerol 3-phosphate + O2 -> Dihydroxyacetone phosphate + Hydrogen peroxide in the cytosol. glycerol 3 phosphate oxidase (EC 1.1.3.21), encoded by CN32_RS13530.
- Acetyl-CoA + H2O + 2,3,4,5-Tetrahydrodipicolinate <-> N Acetyl L 2 amino 6 oxopimelate + CoA in the cytosol. apolipoprotein N acyl transferase (EC 2.3.1.-), encoded by 760867.3.53.peg.
- 1,2-Diacyl-sn-glycerol (didodecanoyl, n-C12:0) + ATP -> ADP + H+ + 1,2-didodecanoyl-sn-glycerol 3-phosphate in the cytosol. diacylglycerol kinase (n-C12:0) (EC 2.7.1.107), encoded by CN32_RS07760.
- 1,2-Diacyl-sn-glycerol (ditetradecanoyl, n-C14:0) + ATP -> ADP + H+ + 1,2-ditetradecanoyl-sn-glycerol 3-phosphate in the cytosol. diacylglycerol kinase (n-C14:0) (EC 2.7.1.107), encoded by CN32_RS07760.
- 1,2-Diacyl-sn-glycerol (ditetradec-7-enoyl, n-C14:1) + ATP -> ADP + H+ + 1,2-ditetradec-7-enoyl-sn-glycerol 3-phosphate in the cytosol. diacylglycerol kinase (n-C14:1) (EC 2.7.1.107), encoded by CN32_RS07760.
- 1,2-Diacyl-sn-glycerol (dihexadecanoyl, n-C16:0) + ATP -> ADP + H+ + 1,2-dihexadecanoyl-sn-glycerol 3-phosphate in the cytosol. diacylglycerol kinase (n-C16:0) (EC 2.7.1.107), encoded by CN32_RS07760.
- 1,2-Diacyl-sn-glycerol (dihexadec-9-enoyl, n-C16:1) + ATP -> ADP + H+ + 1,2-dihexadec-9-enoyl-sn-glycerol 3-phosphate in the cytosol. diacylglycerol kinase (n-C16:1) (EC 2.7.1.107), encoded by CN32_RS07760.
- 1,2-Diacyl-sn-glycerol (dioctadec-11-enoyl, n-C18:1) + ATP -> ADP + H+ + 1,2-dioctadec-11-enoyl-sn-glycerol 3-phosphate in the cytosol. diacylglycerol kinase (n-C18:1) (EC 2.7.1.107), encoded by CN32_RS07760.
- sn-Glycero-3-phosphocholine + H2O -> Choline + Glycerol 3-phosphate + H+ in the cytosol. Glycerophosphodiester Phosphodiesterase (Glycerophosphocholine) (EC 3.1.4.2, 3.1.4.46), encoded by CN32_RS12055 or CN32_RS07885.
- sn-Glycero-3-phosphoethanolamine + H2O -> Ethanolamine + Glycerol 3-phosphate + H+ in the cytosol. Glycerophosphodiester phosphodiesterase (Glycerophosphoethanolamine) (EC 3.1.4.46), encoded by CN32_RS07885 or CN32_RS12055.
- Glycerophosphoglycerol + H2O -> Glycerol 3-phosphate + Glycerol + H+ in the cytosol. Glycerophosphodiester phosphodiesterase (Glycerophosphoglycerol) (EC 3.1.4.46), encoded by CN32_RS07885 or CN32_RS12055.
- 1,2-Dianteisopentadecanoyl-sn-glycerol + ATP -> ADP + H+ + 1,2-dianteisopentadecanoyl-sn-glycerol 3-phosphate (12-methyl-tetradecanoyl, anteiso-C15) in the cytosol. anteisopentadecanoyl-Diacylglycerol kinase (EC 2.7.1.107), encoded by CN32_RS07760.
- 1,2-Diisohexadecanoyl-sn-glycerol + ATP -> ADP + H+ + 1,2-diisohexadecanoyl-sn-glycerol 3-phosphate (14-methyl-pentadecanoyl, iso-C16) in the cytosol. isohexadecanoyl-Diacylglycerol kinase (EC 2.7.1.107), encoded by CN32_RS07760.
- 1,2-Diisopentadecanoyl-sn-glycerol + ATP -> ADP + H+ + 1,2-diisopentadecanoyl-sn-glycerol 3-phosphate (13-methyl-tetradecanoyl, iso-C15) in the cytosol. isopentadecanoyl-Diacylglycerol kinase (EC 2.7.1.107), encoded by CN32_RS07760.
- 1,2-Diisotetradecanoyl-sn-glycerol + ATP -> ADP + H+ + 1,2-diisotetradecanoyl-sn-glycerol 3-phosphate (12-methyl-tridecanoyl, iso-C14) in the cytosol. isotetradecanoyl-Diacylglycerol kinase (EC 2.7.1.107), encoded by CN32_RS07760.

Genes: CN32_RS05270, CN32_RS10540, 760867.3.53.peg, CN32_RS04365, CN32_RS07760, CN32_RS04675, CN32_RS03580, CN32_RS07210, CN32_RS13065, CN32_RS13530, CN32_RS04635, CN32_RS13535, CN32_RS12055, CN32_RS07885, CN32_RS12000, CN32_RS13730